Gut microbiome atlas model msp_0108: Purine metabolism
Organism: Enterobacter hormaechei (metagenomic species pangenome msp_0108)
81 reactions.
The model file names no subsystems; reactions are grouped by the subsystem or pathway that their identifiers have in BiGG, VMH, KEGG or MetaCyc, so a group may be only a fragment of its pathway.

1. ATP phosphohydrolase (protein-secreting) (rxn00062), EC 3.6.1.3, 3.6.1.5, 3.6.1.8, 3.6.1.15, 3.6.3.1, 3.6.3.2, 3.6.3.3, 3.6.3.4, 3.6.3.5, 3.6.3.6, 3.6.3.7, 3.6.3.8, 3.6.3.9, 3.6.3.10, 3.6.3.11, 3.6.3.12, 3.6.3.14, 3.6.3.15, 3.6.3.16, 3.6.3.17, 3.6.3.18, 3.6.3.19, 3.6.3.20, 3.6.3.21, 3.6.3.22, 3.6.3.23, 3.6.3.24, 3.6.3.25, 3.6.3.26, 3.6.3.27, 3.6.3.28, 3.6.3.29, 3.6.3.30, 3.6.3.31, 3.6.3.32, 3.6.3.33, 3.6.3.34, 3.6.3.35, 3.6.3.36, 3.6.3.37, 3.6.3.38, 3.6.3.39, 3.6.3.40, 3.6.3.41, 3.6.3.42, 3.6.3.43, 3.6.3.44, 3.6.3.46, 3.6.3.47, 3.6.3.48, 3.6.3.49, 3.6.3.50, 3.6.3.51, 3.6.3.52, 3.6.3.53, 3.6.4.1, 3.6.4.2, 3.6.4.3, 3.6.4.4, 3.6.4.5, 3.6.4.6, 3.6.4.7, 3.6.4.8, 3.6.4.9, 3.6.4.10, 3.6.4.11, 3.6.1.-
   H2O + ATP → ADP + Phosphate + H+  (cytosol)

2. ATP pyrophosphate-lyase (cyclizing) (rxn00065), EC 4.6.1.1
   ATP → PPi + cAMP  (cytosol)

3. Adenosine 3',5'-phosphate 5'-nucleotidohydrolase (rxn00140), EC 3.1.4.17
   H2O + cAMP → AMP  (cytosol)

4. ATP:AMP phosphotransferase (rxn00097), EC 2.7.4.3
   ATP + AMP ⇌ 2 ADP  (cytosol)

5. Urea amidohydrolase (rxn00101), EC 3.5.1.5
   H2O + 2 H+ + Urea → CO2 + 2 NH3  (cytosol)

6. AMP phosphoribohydrolase (rxn00131), EC 3.2.2.4
   H2O + AMP ⇌ ribose-5-phosphate + Adenine  (cytosol)

7. AMP:pyrophosphate phosphoribosyltransferase (rxn00139), EC 2.4.2.7, 2.4.2.8
   PRPP + Adenine → PPi + AMP  (cytosol)

8. Adenine aminohydrolase (rxn00926), EC 3.5.4.2
   H2O + H+ + Adenine → NH3 + HYXN  (cytosol)

9. IMP:pyrophosphate phosphoribosyltransferase (rxn00836), EC 2.4.2.8
   PRPP + HYXN → PPi + IMP  (cytosol)

10. Inosine 5'-monophosphate phosphohydrolase (rxn00831), EC 3.1.3.5, 3.1.3.5
   H2O + IMP → Phosphate + H+ + Inosine  (cytosol)

11. Inosine ribohydrolase (rxn01299), EC 3.2.2.1, 3.2.2.2, 3.2.2.8
   H2O + Inosine ⇌ D-Ribose + HYXN  (cytosol)

12. Adenosine ribohydrolase (rxn00927), EC 3.2.2.1, 3.2.2.7, 3.2.2.8
   H2O + Adenosine ⇌ D-Ribose + Adenine  (cytosol)

13. Guanosine ribohydrolase (rxn01226), EC 3.2.2.1, 3.2.2.8
   H2O + Guanosine ⇌ D-Ribose + Guanine  (cytosol)

14. Xanthosine ribohydrolase (rxn01545), EC 3.2.2.1, 3.2.2.8
   H2O + Xanthosine ⇌ D-Ribose + XAN  (cytosol)

15. Xanthine:NAD+ oxidoreductase (rxn01297), EC 1.17.1.4, 1.1.1.204
   H2O + NAD + HYXN ⇌ NADH + H+ + XAN  (cytosol)

16. xanthine:NAD+ oxidoreductase (rxn01522), EC 1.17.1.4, 1.1.1.204
   H2O + NAD + XAN → NADH + H+ + Urate  (cytosol)

17. XMP:pyrophosphate phosphoribosyltransferase (rxn01544), EC 2.4.2.22, 2.4.2.8
   PRPP + XAN → PPi + XMP  (cytosol)

18. IMP:NAD+ oxidoreductase (rxn00834), EC 1.1.1.205
   H2O + NAD + IMP ⇌ NADH + H+ + XMP  (cytosol)

19. Xanthosine-5'-phosphate:ammonia ligase (AMP-forming) (rxn00916), EC 6.3.4.1, 6.3.5.2
   ATP + NH3 + XMP ⇌ PPi + AMP + H+ + GMP  (cytosol)

20. ATP:(d)GMP phosphotransferase (rxn00239), EC 2.7.4.8
   ATP + GMP ⇌ ADP + GDP  (cytosol)

21. NADH:guanosine-5'-phosphate oxidoreductase(deaminating) (rxn00837), EC 1.6.6.8, 1.7.1.7
   NADPH + 2 H+ + GMP → NADP + NH3 + IMP  (cytosol)

22. IMP 1,2-hydrolase (decyclizing) (rxn00832), EC 3.5.4.10
   H2O + IMP ⇌ FAICAR  (cytosol)

23. IMP:L-aspartate ligase (GDP-forming) (rxn00838), EC 6.3.4.4
   GTP + L-Aspartate + IMP ⇌ Phosphate + GDP + 2 H+ + Adenylosuccinate  (cytosol)

24. N6-(1,2-Dicarboxyethyl)AMP AMP-lyase (rxn00800), EC 4.3.2.2
   Adenylosuccinate ⇌ AMP + Fumarate  (cytosol)

25. 1-(5'-Phosphoribosyl)-5-amino-4-(N-succinocarboxamide)-imidazole (rxn03136), EC 4.3.2.2
   SAICAR ⇌ Fumarate + AICAR  (cytosol)

26. 10-Formyltetrahydrofolate:5'-phosphoribosyl-5-amino-4- (rxn03137), EC 2.1.2.3
   10-Formyltetrahydrofolate + AICAR → Tetrahydrofolate + FAICAR  (cytosol)

27. Guanosine 5'-monophosphate phosphohydrolase (rxn00913), EC 3.1.3.5, 3.1.3.5
   H2O + GMP → Phosphate + H+ + Guanosine  (cytosol)

28. guanosine:orthophosphate ribosyltransferase (rxn01548), EC 2.4.2.1, 2.4.2.15
   Phosphate + H+ + Guanosine ⇌ Guanine + Ribose 1-phosphate  (cytosol)

29. GMP:pyrophosphate phosphoribosyltransferase (rxn00915), EC 2.4.2.7, 2.4.2.8, 2.4.2.22
   PRPP + Guanine → PPi + GMP  (cytosol)

30. Deoxyguanosine:orthophosphate ribosyltransferase (rxn01446), EC 2.4.2.1, 2.4.2.4
   Phosphate + H+ + Deoxyguanosine ⇌ Guanine + deoxyribose-1-phosphate  (cytosol)

31. Deoxyadenosine:orthophosphate ribosyltransferase (rxn01859), EC 2.4.2.1, 2.4.2.4
   Phosphate + H+ + Deoxyadenosine ⇌ Adenine + deoxyribose-1-phosphate  (cytosol)

32. Adenosine:orthophosphate ribosyltransferase (rxn01138), EC 2.4.2.1
   Phosphate + H+ + Adenosine ⇌ Adenine + Ribose 1-phosphate  (cytosol)

33. inosine:orthophosphate ribosyltransferase (rxn01358), EC 2.4.2.1, 2.4.2.15
   Phosphate + H+ + Inosine ⇌ HYXN + Ribose 1-phosphate  (cytosol)

34. Deoxyinosine:orthophosphate ribosyltransferase (rxn01985), EC 2.4.2.1, 2.4.2.4
   Phosphate + H+ + Deoxyinosine ⇌ HYXN + deoxyribose-1-phosphate  (cytosol)

35. Xanthosine:orthophosphate ribosyltransferase (rxn01649), EC 2.4.2.1
   Phosphate + H+ + Xanthosine ⇌ XAN + Ribose 1-phosphate  (cytosol)

36. Xanthosine-5'-phosphate:L-glutamine amido-ligase (AMP-forming) (rxn00917), EC 6.3.5.2
   H2O + ATP + L-Glutamine + XMP → PPi + AMP + L-Glutamate + H+ + GMP  (cytosol)

37. Xanthosine 5'-phosphate phosphohydrolase (rxn01961), EC 3.1.3.5, 3.1.3.5
   H2O + XMP → Phosphate + H+ + Xanthosine  (cytosol)

38. Adenosine 5'-monophosphate phosphohydrolase (rxn00132), EC 3.1.3.5, 3.1.3.5
   H2O + AMP → Phosphate + H+ + Adenosine  (cytosol)

39. ATP:adenosine 5'-phosphotransferase (rxn00134), EC 2.7.1.20, 2.7.1.74
   ATP + Adenosine → ADP + AMP  (cytosol)

40. ATP:nucleoside-diphosphate phosphatransferase (rxn00237), EC 2.7.4.6
   ATP + GDP ⇌ ADP + GTP  (cytosol)

41. ATP:nucleoside-diphosphate phosphatransferase (rxn00238), EC 2.7.4.6
   ATP + NDP ⇌ ADP + NTP  (cytosol)

42. Guanosine 5'-triphosphate pyrophosphohydrolase (rxn00301), EC 3.6.1.8, 3.6.1.19
   H2O + GTP → PPi + GMP  (cytosol)

43. ATP:GTP 3'-pyrophosphotransferase (rxn00303), EC 2.7.6.5
   ATP + GTP → AMP + Guanosine 5'-triphosphate,3'-diphosphate  (cytosol)

44. Guanosine 3'-diphosphate 5'-triphosphate 5'-phosphohydrolase (rxn02449), EC 3.6.1.11, 3.6.1.40
   H2O + Guanosine 5'-triphosphate,3'-diphosphate → Phosphate + H+ + Guanosine 3',5'-bis(diphosphate)  (cytosol)

45. Guanosine-3',5'-bis(diphosphate) 3'-pyrophosphohydrolase (rxn00242), EC 3.1.7.2
   H2O + Guanosine 3',5'-bis(diphosphate) → PPi + GDP  (cytosol)

46. GTP:pyruvate O2-phosphotransferase (rxn00304), EC 2.7.1.40
   GDP + Phosphoenolpyruvate → Pyruvate + GTP  (cytosol)

47. GTP pyrophosphate-lyase (cyclizing) (rxn00307), EC 4.6.1.1, 4.6.1.2
   GTP → PPi + cGMP  (cytosol)

48. ATP:nucleoside-diphosphate phosphatransferase (rxn00515), EC 2.7.4.6
   ATP + IDP ⇌ ADP + ITP  (cytosol)

49. Inosine 5'-triphosphate pyrophosphohydrolase (rxn00514), EC 3.6.1.8, 3.6.1.19
   H2O + ITP → PPi + IMP  (cytosol)

50. ADPribose ribophosphohydrolase (rxn00775), EC 3.6.1.13
   H2O + ADPribose → AMP + ribose-5-phosphate  (cytosol)

51. 5-Phosphoribosylamine:pyrophosphate phosphoribosyltransferase (rxn00790), EC 2.4.2.14
   H2O + L-Glutamine + PRPP → PPi + L-Glutamate + 5-Phosphoribosylamine  (cytosol)

52. 5-Phospho-D-ribosylamine:glycine ligase (ADP-forming) (rxn02895), EC 6.3.4.13
   ATP + Glycine + 5-Phosphoribosylamine → ADP + Phosphate + H+ + GAR  (cytosol)

53. 10-Formyltetrahydrofolate:5'-phosphoribosylglycinamide (rxn03004), EC 2.1.2.2
   10-Formyltetrahydrofolate + GAR → H+ + Tetrahydrofolate + N-Formyl-GAR  (cytosol)

54. 5'-Phosphoribosylformylglycinamide:L-glutamine amido-ligase (rxn03084), EC 6.3.5.3
   H2O + ATP + L-Glutamine + N-Formyl-GAR → ADP + Phosphate + L-Glutamate + H+ + 5'-Phosphoribosylformylglycinamidine  (cytosol)

55. 2-(Formamido)-N1-(5-phosphoribosyl)acetamidine cyclo-ligase (rxn02937), EC 6.3.3.1
   ATP + 5'-Phosphoribosylformylglycinamidine ⇌ ADP + Phosphate + H+ + AIR  (cytosol)

56. P1,P4-Bis(5'-nucleosyl)-tetraphosphate nucleotidohydrolase (rxn00918), EC 3.6.1.17
   H2O + GppppG → GTP + GMP  (cytosol)

57. P1,P4-Bis(5'-nucleosyl)-tetraphosphate nucleotidohydrolase (rxn02020), EC 3.6.1.17
   H2O + XppppX → XMP + XTP  (cytosol)

58. XTP pyrophosphohydrolase (rxn01962), EC 3.6.1.19
   H2O + XTP → PPi + XMP  (cytosol)

59. ATP:nucleoside-diphosphate phosphatransferase (rxn02517), EC 2.7.4.6
   ATP + dIDP ⇌ ADP + dITP  (cytosol)

60. 2'-Deoxyinosine-5'-triphosphate pyrophosphohydrolase (rxn02518), EC 3.6.1.19
   H2O + dITP → PPi + dIMP  (cytosol)

61. 2',3'-Cyclic AMP 3'-nucleotidohydrolase (rxn02521), EC 3.1.4.16
   H2O + 2',3'-Cyclic AMP → 3'-AMP  (cytosol)

62. 3'-Adenosine monophosphate phosphohydrolase (rxn01139), EC 3.1.3.6
   H2O + 3'-AMP → Phosphate + H+ + Adenosine  (cytosol)

63. 1-(5-Phosphoribosyl)-5-amino-4-carboxyimidazole:L-aspartate ligase (rxn03147), EC 6.3.2.6
   ATP + L-Aspartate + 5'-Phosphoribosyl-4-carboxy-5-aminoimidazole → ADP + Phosphate + 2 H+ + SAICAR  (cytosol)

64. 2',3'-Cyclic GMP 3'-nucleotidohydrolase (rxn03483), EC 3.1.4.16
   H2O + 2',3'-Cyclic GMP → Gp  (cytosol)

65. Guanosine 3'-phosphate phosphohydrolase (rxn01549), EC 3.1.3.6
   H2O + Gp → Phosphate + H+ + Guanosine  (cytosol)

66. 5-carboxyamino-1-(5-phospho-D-ribosyl)imidazole carboxymutase (rxn05115), EC 5.4.99.18
   5'-Phosphoribosyl-4-carboxy-5-aminoimidazole → H+ + 5-phosphoribosyl-5-carboxyaminoimidazole  (cytosol)

67. Ribonucleotide reductase: GDP (rxn05233), EC 1.17.4.1
   GDP + trdrd → H2O + dGDP + trdox  (cytosol)

68. ATP:nucleoside-diphosphate phosphatransferase (rxn01353), EC 2.7.4.6
   ATP + dGDP ⇌ ADP + dGTP  (cytosol)

69. 2'-Deoxyguanosine 5'-triphosphate pyrophosphohydrolase (rxn01351), EC 3.6.1.19
   H2O + dGTP → PPi + dGMP  (cytosol)

70. 2'-Deoxyguanosine 5'-monophosphate phosphohydrolase (rxn01445), EC 3.1.3.5, 3.1.3.5
   H2O + dGMP → Phosphate + H+ + Deoxyguanosine  (cytosol)

71. dGTP triphosphohydrolase (rxn01352), EC 3.1.5.1
   H+ + Deoxyguanosine + Triphosphate → H2O + dGTP  (cytosol)

72. ATP:(d)GMP phosphotransferase (rxn01509), EC 2.7.4.12, 2.7.4.8
   ATP + dGMP ⇌ ADP + dGDP  (cytosol)

73. dATP:pyruvate O2-phosphotransferase (rxn01354), EC 2.7.1.40
   Phosphoenolpyruvate + dGDP → Pyruvate + dGTP  (cytosol)

74. Ribonucleotide reductase: GTP (rxn05234), EC 1.17.4.2
   GTP + trdrd → H2O + dGTP + trdox  (cytosol)

75. ADP:ATP adenylyltransferase (rxn00096), EC 2.7.7.53
   Phosphate + H+ + AppppA → ATP + ADP  (cytosol)

76. P1,P4-Bis(5'-adenosyl) tetraphosphate nucleotidohydrolase (rxn00133), EC 3.6.1.17
   H2O + AppppA → ATP + AMP  (cytosol)

77. ATP:adenylylsulfate 3'-phosphotransferase (rxn00361), EC 2.7.1.25
   ATP + APS → ADP + 3-phosphoadenylylsulfate  (cytosol)

78. ATP:sulfate adenylyltransferase (rxn00379), EC 2.7.7.4
   ATP + Sulfate + H+ → PPi + APS  (cytosol)

79. APS:ATP adenylyltransferase (rxn01184), EC 2.7.7.53
   ATP + APS → Sulfate + H+ + AppppA  (cytosol)

80. (S)-Ureidoglycolate:NAD+ oxidoreductase (rxn02102), EC 1.1.1.154
   NADH + H+ + Oxalurate → NAD + Ureidoglycolate  (cytosol)

81. (S)-Ureidoglycolate:NADP+ oxidoreductase (rxn02103), EC 1.1.1.154
   NADP + Ureidoglycolate ⇌ NADPH + H+ + Oxalurate  (cytosol)